One subsystem of EMBL GEMs Kingella oralis ATCC 51147, a genome-scale metabolic model of Kingella oralis ATCC 51147: 87 reactions and 41 genes.
The model file names no subsystems; reactions are grouped by the subsystem or pathway that their identifiers have in BiGG, VMH, KEGG or MetaCyc, so a group may be only a fragment of its pathway.

1. Adenylate kinase, EC 2.7.4.3
   AMP + ATP <-> 2 ADP  (cytosol)
   Genes: adk

2. ADPribose diphosphatase, EC 3.6.1.13
   ADPribose + H2O -> AMP + 2 H+ + Alpha-D-Ribose 5-phosphate  (cytosol)
   Genes: nudE or H3L93_RS03580

3. Ap4A synthetase, EC 2.7.7
   2 ATP + H+ -> P1,P4-Bis(5'-adenosyl) tetraphosphate + Diphosphate  (cytosol)
   Genes: lysS

4. Ap4A hydrolase, EC 3.6.1.41
   P1,P4-Bis(5'-adenosyl) tetraphosphate + H2O -> 2 ADP + 2 H+  (cytosol)
   Genes: H3L93_RS10970

5. ATP amine hydrolysis (spontaneous), EC 3.5.4.18
   ATP + H+ + H2O -> ITP + Ammonium  (cytosol)
   Genes: none (spontaneous)

6. Adentylate kinase (ITP)
   AMP + ITP <-> ADP + IDP  (cytosol)

7. Nucleoside-triphosphatase (ITP), EC 3.6.1.5
   H2O + ITP -> H+ + IDP + Phosphate  (cytosol)
   Genes: rsgA

8. Nucleoside triphosphate pyrophosphorylase (itp), EC 3.6.1.8
   H2O + ITP -> H+ + IMP + Diphosphate  (cytosol)
   Genes: rdgB

9. 5'-nucleotidase (IMP), EC 3.1.3.5
   H2O + IMP -> Inosine + Phosphate  (cytosol)
   Genes: surE or ushA

10. Purine-nucleoside phosphorylase (Inosine), EC 2.4.2.15
   Inosine + Phosphate <-> Hypoxanthine + Alpha-D-Ribose 1-phosphate  (cytosol)
   Genes: deoD

11. Hypoxanthine phosphoribosyltransferase (Hypoxanthine), EC 2.4.2.8
   Hypoxanthine + 5-Phospho-alpha-D-ribose 1-diphosphate -> IMP + Diphosphate  (cytosol)
   Genes: H3L93_RS10555

12. Purine-nucleoside phosphorylase (Deoxyinosine), EC 2.4.2.4
   Deoxyinosine + Phosphate <-> 2-Deoxy-D-ribose 1-phosphate + Hypoxanthine  (cytosol)
   Genes: deoD

13. Deoxyuridine phosphorylase, EC 2.4.2.4
   Deoxyuridine + Phosphate <-> 2-Deoxy-D-ribose 1-phosphate + Uracil  (cytosol)
   Genes: deoA or deoD

14. Purine-nucleoside phosphorylase (Deoxyadenosine), EC 2.4.2.1
   Deoxyadenosine + Phosphate <-> 2-Deoxy-D-ribose 1-phosphate + Adenine  (cytosol)
   Genes: deoD

15. Purine-nucleoside phosphorylase (Deoxyguanosine), EC 2.4.2.4
   Deoxyguanosine + Phosphate <-> 2-Deoxy-D-ribose 1-phosphate + Guanine  (cytosol)
   Genes: deoD

16. Thymidine phosphorylase, EC 2.4.2.4
   Phosphate + Thymidine <-> 2-Deoxy-D-ribose 1-phosphate + Thymine  (cytosol)
   Genes: deoA

17. Guanine phosphoribosyltransferase, EC 2.4.2.8
   Guanine + 5-Phospho-alpha-D-ribose 1-diphosphate -> GMP + Diphosphate  (cytosol)
   Genes: H3L93_RS10555

18. Guanylate kinase (GMP:ATP), EC 2.7.4.8
   ATP + GMP <-> ADP + GDP  (cytosol)
   Genes: gmk

19. 5'-nucleotidase (GMP), EC 3.1.3.5
   GMP + H2O -> Guanosine + Phosphate  (cytosol)
   Genes: surE or ushA

20. Purine-nucleoside phosphorylase (Guanosine), EC 2.4.2.15
   Guanosine + Phosphate <-> Guanine + Alpha-D-Ribose 1-phosphate  (cytosol)
   Genes: deoD

21. Purine-nucleoside phosphorylase (Adenosine), EC 2.4.2.1
   Adenosine + Phosphate <-> Adenine + Alpha-D-Ribose 1-phosphate  (cytosol)
   Genes: deoD

22. Adenine phosphoribosyltransferase, EC 2.4.2.8
   Adenine + 5-Phospho-alpha-D-ribose 1-diphosphate -> AMP + Diphosphate  (cytosol)
   Genes: H3L93_RS10555 or H3L93_RS06405

23. Purine-nucleoside phosphorylase (Xanthosine), EC 2.4.2.1
   Phosphate + Xanthosine <-> Alpha-D-Ribose 1-phosphate + Xanthine  (cytosol)
   Genes: deoD

24. Xanthine phosphoribosyltransferase, EC 2.4.2.8
   5-Phospho-alpha-D-ribose 1-diphosphate + Xanthine -> Diphosphate + Xanthosine 5'-phosphate  (cytosol)
   Genes: H3L93_RS10555

25. 5'-nucleotidase (XMP), EC 3.1.3.5
   H2O + Xanthosine 5'-phosphate -> Phosphate + Xanthosine  (cytosol)
   Genes: surE or ushA

26. Uracil phosphoribosyltransferase, EC 2.4.2.9
   5-Phospho-alpha-D-ribose 1-diphosphate + Uracil -> Diphosphate + UMP  (cytosol)
   Genes: upp

27. 5'-nucleotidase (UMP), EC 3.1.3.5
   H2O + UMP -> Phosphate + Uridine  (cytosol)
   Genes: surE or ushA

28. Uridine kinase  ATPUridine, EC 2.7.1.48
   ATP + Uridine -> ADP + H+ + UMP  (cytosol)

29. UMP kinase, EC 2.7.4.4
   ATP + UMP <-> ADP + UDP  (cytosol)
   Genes: cmk or pyrH

30. Cytosine deaminase, EC 3.5.4.1
   Cytosine + H+ + H2O -> Ammonium + Uracil  (cytosol)
   Genes: tadA

31. Cytidylate kinase (CMP), EC 2.7.4.25
   ATP + CMP <-> ADP + CDP  (cytosol)
   Genes: cmk

32. Ribonucleoside-diphosphate reductase (CDP), EC 1.17.4.1
   CDP + Reduced thioredoxin -> DCDP + H2O + Oxidized thioredoxin  (cytosol)
   Genes: trxA or (WP_003795465.1 and nrdA) or (trxA and WP_003795465.1 and nrdA)

33. Cytidylate kinase (dCMP), EC 2.7.4.25
   ATP + DCMP <-> ADP + DCDP  (cytosol)
   Genes: cmk

34. Diguanylate cyclase
   2 GTP -> 2 Diphosphate + Cyclic diguanosine monophosphate  (cytosol)
   Genes: H3L93_RS09940 or H3L93_RS09245 or H3L93_RS06470 or H3L93_RS06465 or H3L93_RS11900 or H3L93_RS04930 or H3L93_RS12050

35. GTP amine hydrolysis (spontaneous)
   GTP + H+ + H2O -> Ammonium + XTP  (cytosol)
   Genes: none (spontaneous)

36. Nucleoside triphosphate pyrophosphorylase (xtp), EC 3.6.1.66
   H2O + XTP -> H+ + Diphosphate + Xanthosine 5'-phosphate  (cytosol)
   Genes: rdgB

37. Linear diguanylate phosphodiesterase
   H2O + 5-Phosphoguanylyl(3->5)guanosine -> 2 GMP + H+  (cytosol)

38. Nicotinate-nucleotide adenylyltransferase, EC 2.7.7.18
   ATP + H+ + Nicotinate D-ribonucleotide <-> Deamino-NAD+ + Diphosphate  (cytosol)
   Genes: nadD

39. 5'-nucleotidase (XMP), EC 3.1.3.5
   H2O + Xanthosine 5'-phosphate -> Phosphate + Xanthosine  (periplasm)
   Genes: ushA or aphA

40. 5'-nucleotidase (IMP), EC 3.1.3.5
   H2O + IMP -> Inosine + Phosphate  (periplasm)
   Genes: ushA or aphA

41. 5'-nucleotidase (dIMP) (periplasm)
   DIMP + H2O -> Deoxyinosine + Phosphate  (periplasm)
   Genes: ushA or aphA

42. 5'-nucleotidase (dUMP), EC 3.1.3.89
   DUMP + H2O -> Deoxyuridine + Phosphate  (periplasm)
   Genes: ushA or aphA

43. 5'-nucleotidase (UMP), EC 3.1.3.5
   H2O + UMP -> Phosphate + Uridine  (periplasm)
   Genes: ushA or aphA

44. 5'-nucleotidase (dCMP), EC 3.1.3.89
   DCMP + H2O -> Deoxycytidine + Phosphate  (periplasm)
   Genes: ushA or aphA

45. 5'-nucleotidase (CMP), EC 3.1.3.91
   CMP + H2O -> Cytidine + Phosphate  (cytosol)
   Genes: surE or ushA

46. Cytidine deaminase, EC 3.5.4.5
   Cytidine + H+ + H2O -> Ammonium + Uridine  (cytosol)
   Genes: cdd

47. 5'-nucleotidase (CMP), EC 3.1.3.91
   CMP + H2O -> Cytidine + Phosphate  (periplasm)
   Genes: ushA or aphA

48. 5'-nucleotidase (dTMP), EC 3.1.3.89
   DTMP + H2O -> Phosphate + Thymidine  (periplasm)
   Genes: ushA or aphA

49. 5'-nucleotidase (dAMP), EC 3.1.3.89
   DAMP + H2O -> Deoxyadenosine + Phosphate  (periplasm)
   Genes: ushA or aphA

50. 5'-nucleotidase (AMP), EC 3.1.3.5
   AMP + H2O -> Adenosine + Phosphate  (cytosol)
   Genes: surE or ushA

51. 5'-nucleotidase (AMP), EC 3.1.3.5
   AMP + H2O -> Adenosine + Phosphate  (periplasm)
   Genes: ushA or aphA

52. 5'-nucleotidase (dGMP), EC 3.1.3.89
   DGMP + H2O -> Deoxyguanosine + Phosphate  (periplasm)
   Genes: ushA or aphA

53. 5'-nucleotidase (GMP), EC 3.1.3.5
   GMP + H2O -> Guanosine + Phosphate  (periplasm)
   Genes: ushA or aphA

54. Nucleoside-triphosphatase (GTP), EC 3.6.5.6
   GTP + H2O -> GDP + H+ + Phosphate  (cytosol)
   Genes: rsgA

55. Nucleoside-triphosphatase (CTP), EC 3.6.1.5
   CTP + H2O -> CDP + H+ + Phosphate  (cytosol)
   Genes: rsgA

56. Nucleoside triphosphate pyrophosphorylase (gtp), EC 3.6.1.8
   GTP + H2O -> GMP + H+ + Diphosphate  (cytosol)
   Genes: H3L93_RS07560

57. Nucleoside triphosphate pyrophosphorylase (ctp), EC 3.6.1.8
   CTP + H2O -> CMP + H+ + Diphosphate  (cytosol)
   Genes: H3L93_RS07560

58. Pyruvate kinase(2), EC 2.7.1.40
   H+ + Phosphoenolpyruvate + UDP -> Pyruvate + UTP  (cytosol)

59. Ribonucleoside triphosphate reductase  UTP, EC 1.17.4.2
   Reduced thioredoxin + UTP -> DUTP + H2O + Oxidized thioredoxin  (cytosol)
   Genes: nrdD or H3L93_RS02855

60. DUTP diphosphatase, EC 3.6.1.23
   DUTP + H2O -> DUMP + H+ + Diphosphate  (cytosol)
   Genes: dut

61. 5'-nucleotidase (dUMP), EC 3.1.3.89
   DUMP + H2O -> Deoxyuridine + Phosphate  (cytosol)
   Genes: surE or ushA

62. Thymidylate synthase, EC 2.1.1.45
   DUMP + 5,10-Methylenetetrahydrofolate -> 7,8-Dihydrofolate + DTMP  (cytosol)
   Genes: H3L93_RS04265

63. DTMP kinase, EC 2.7.4.9
   ATP + DTMP <-> ADP + DTDP  (cytosol)
   Genes: tmk

64. Nucleoside-diphosphate kinase (ATP:dTDP), EC 2.7.4.6
   ATP + DTDP <-> ADP + DTTP  (cytosol)

65. 5'-nucleotidase (dTMP), EC 3.1.3.89
   DTMP + H2O -> Phosphate + Thymidine  (cytosol)
   Genes: surE or ushA

66. Uridylate kinase (dUMP), EC 2.7.4.9
   ATP + DUMP <-> ADP + DUDP  (cytosol)
   Genes: tmk or pyrH

67. Pyruvate kinase(3), EC 2.7.1.40
   GDP + H+ + Phosphoenolpyruvate -> GTP + Pyruvate  (cytosol)

68. Ribonucleoside-diphosphate reductase (ADP), EC 1.17.4.1
   ADP + Reduced thioredoxin -> DADP + H2O + Oxidized thioredoxin  (cytosol)
   Genes: trxA or (WP_003795465.1 and nrdA) or (trxA and WP_003795465.1 and nrdA)

69. Deoxyadenylate kinase, EC 2.7.4.3
   ATP + DAMP <-> ADP + DADP  (cytosol)
   Genes: H3L93_RS04085 or adk

70. Ribonucleoside-diphosphate reductase (GDP), EC 1.17.4.1
   GDP + Reduced thioredoxin -> DGDP + H2O + Oxidized thioredoxin  (cytosol)
   Genes: trxA or (WP_003795465.1 and nrdA) or (trxA and WP_003795465.1 and nrdA)

71. Deoxyguanylate kinase (dGMP:ATP), EC 2.7.4.8
   ATP + DGMP <-> ADP + DGDP  (cytosol)
   Genes: gmk

72. Ribonucleoside-diphosphate reductase (UDP), EC 1.17.4.1
   Reduced thioredoxin + UDP -> DUDP + H2O + Oxidized thioredoxin  (cytosol)
   Genes: trxA or (WP_003795465.1 and nrdA) or (trxA and WP_003795465.1 and nrdA)

73. Ribonucleoside triphosphate reductase  ATP, EC 1.17.4.2
   ATP + Reduced thioredoxin -> DATP + H2O + Oxidized thioredoxin  (cytosol)
   Genes: nrdD or H3L93_RS02855

74. DATP amine hydrolysis (spontaneous)
   DATP + H+ + H2O -> DITP + Ammonium  (cytosol)
   Genes: none (spontaneous)

75. Nucleoside triphosphate pyrophosphorylase (ditp), EC 3.6.1.66
   DITP + H2O -> DIMP + H+ + Diphosphate  (cytosol)
   Genes: rdgB

76. 5'-nucleotidase (dIMP)
   DIMP + H2O -> Deoxyinosine + Phosphate  (cytosol)
   Genes: surE

77. Nucleoside triphosphate pyrophosphorylase (datp), EC 3.6.1.19
   DATP + H2O -> DAMP + H+ + Diphosphate  (cytosol)
   Genes: nudB

78. 5'-nucleotidase (dAMP), EC 3.1.3.89
   DAMP + H2O -> Deoxyadenosine + Phosphate  (cytosol)
   Genes: surE or ushA

79. Ribonucleoside triphosphate reductase  GTP, EC 1.17.4.2
   GTP + Reduced thioredoxin -> DGTP + H2O + Oxidized thioredoxin  (cytosol)
   Genes: nrdD or H3L93_RS02855

80. Nucleoside triphosphate pyrophosphorylase (dgtp), EC 3.6.1.19
   DGTP + H2O -> DGMP + H+ + Diphosphate  (cytosol)
   Genes: H3L93_RS07560

81. 5'-nucleotidase (dGMP), EC 3.1.3.89
   DGMP + H2O -> Deoxyguanosine + Phosphate  (cytosol)
   Genes: surE or ushA

82. Nucleoside triphosphate tripolyhydrolase, EC 3.1.5.1
   DGTP + H2O -> Deoxyguanosine + Inorganic triphosphate  (cytosol)
   Genes: WP_040558819.1

83. Ribonucleoside triphosphate reductase  CTP, EC 1.17.4.2
   CTP + Reduced thioredoxin -> DCTP + H2O + Oxidized thioredoxin  (cytosol)
   Genes: nrdD or H3L93_RS02855

84. DCTP deaminase, EC 3.5.4.13
   DCTP + H+ + H2O -> DUTP + Ammonium  (cytosol)
   Genes: dcd

85. Nucleoside triphosphate pyrophosphorylase (dctp), EC 3.6.1.65
   DCTP + H2O -> DCMP + H+ + Diphosphate  (cytosol)
   Genes: H3L93_RS07560

86. 5'-nucleotidase (dCMP), EC 3.1.3.89
   DCMP + H2O -> Deoxycytidine + Phosphate  (cytosol)
   Genes: surE or ushA

87. Deoxycytidine deaminase, EC 3.5.4.5
   Deoxycytidine + H+ + H2O -> Deoxyuridine + Ammonium  (cytosol)
   Genes: cdd

Genes: adk, nudE, H3L93_RS03580, H3L93_RS10555, H3L93_RS06405, H3L93_RS10970, lysS, tadA, cdd, cmk, H3L93_RS04085, dcd, gmk, H3L93_RS09940, H3L93_RS09245, H3L93_RS06470, H3L93_RS06465, H3L93_RS11900, H3L93_RS04930, H3L93_RS12050, tmk, deoA, deoD, dut, nadD, surE, ushA, aphA, rsgA, H3L93_RS07560, rdgB, nudB, WP_040558819.1, trxA, WP_003795465.1, nrdA, nrdD, H3L93_RS02855, H3L93_RS04265, pyrH, upp

Subsystem: Nucleotide Salvage Pathway